# Metabolic pathways - Lactococcus lactis subsp. lactis KF147 (part 2 of 5)
KEGG pathway llk01100
Organism: Lactococcus lactis subsp. lactis KF147 (Prokaryotes > Bacteria > Bacilli > Lactococcus)
The steps and any description are KEGG's general ones. This genome's genes are matched to them by orthology.

Citrate cycle, first carbon oxidation, oxaloacetate => 2-oxoglutarate (module M00010, complete in this genome):
1. Oxaloacetate + Acetyl-CoA <=> Citrate. Citrate + CoA <=> Acetyl-CoA + H2O + Oxaloacetate (R00351, EC 2.3.3.1, 2.3.3.5). Catalysed by citrate synthase: gltA (LLKF_0646).
2. Citrate <=> Isocitrate. Citrate <=> cis-Aconitate + H2O (R01325, EC 4.2.1.3). Catalysed by aconitate hydratase: citB (LLKF_0647). Then: Isocitrate <=> cis-Aconitate + H2O (R01900, EC 4.2.1.3). Catalysed by aconitate hydratase: citB. Alternatively: Citrate <=> Isocitrate (R01324, EC 4.2.1.3). Catalysed by aconitate hydratase: citB.
3. Isocitrate <=> 2-Oxoglutarate. Isocitrate + NADP+ <=> Oxalosuccinate + NADPH + H+ (R01899, EC 1.1.1.42). Catalysed by isocitrate dehydrogenase: icd (LLKF_0648). Then: Oxalosuccinate <=> 2-Oxoglutarate + CO2 (R00268, EC 1.1.1.42). Catalysed by isocitrate dehydrogenase: icd. Alternatively: Isocitrate + NADP+ <=> 2-Oxoglutarate + CO2 + NADPH + H+ (R00267, EC 1.1.1.42). Catalysed by isocitrate dehydrogenase: icd.

UDP-MurNAc biosynthesis, Fru-6P => UDP-MurNAc (module M00995, complete in this genome):
1. D-Fructose 6-phosphate <=> D-Glucosamine 6-phosphate. L-Glutamine + D-Fructose 6-phosphate <=> L-Glutamate + D-Glucosamine 6-phosphate (R00768, EC 2.6.1.16). Catalysed by glutamine---fructose-6-phosphate transaminase (isomerizing): glmS (LLKF_1028).
2. D-Glucosamine 6-phosphate <=> alpha-D-Glucosamine 1-phosphate. alpha-D-Glucosamine 1-phosphate <=> D-Glucosamine 6-phosphate (R02060, EC 5.4.2.10). Catalysed by phosphoglucosamine mutase: glmM (LLKF_0477).
3. alpha-D-Glucosamine 1-phosphate <=> N-Acetyl-alpha-D-glucosamine 1-phosphate. Acetyl-CoA + alpha-D-Glucosamine 1-phosphate <=> CoA + N-Acetyl-alpha-D-glucosamine 1-phosphate (R05332, EC 2.3.1.157). Catalysed by bifunctional UDP-N-acetylglucosamine pyrophosphorylase / glucosamine-1-phosphate N-acetyltransferase: glmU (LLKF_2076).
4. N-Acetyl-alpha-D-glucosamine 1-phosphate <=> UDP-N-acetyl-alpha-D-glucosamine. UTP + N-Acetyl-alpha-D-glucosamine 1-phosphate <=> Diphosphate + UDP-N-acetyl-alpha-D-glucosamine (R00416, EC 2.7.7.23). Catalysed by bifunctional UDP-N-acetylglucosamine pyrophosphorylase / glucosamine-1-phosphate N-acetyltransferase: glmU.
5. UDP-N-acetyl-alpha-D-glucosamine <=> UDP-N-acetyl-3-(1-carboxyvinyl)-D-glucosamine. Phosphoenolpyruvate + UDP-N-acetyl-alpha-D-glucosamine <=> UDP-N-acetyl-3-(1-carboxyvinyl)-D-glucosamine + Orthophosphate (R00660, EC 2.5.1.7). Catalysed by UDP-N-acetylglucosamine 1-carboxyvinyltransferase: murA (LLKF_0363), murA (LLKF_0527).
6. UDP-N-acetyl-3-(1-carboxyvinyl)-D-glucosamine <=> UDP-N-acetylmuramate. UDP-N-acetylmuramate + NAD+ <=> UDP-N-acetyl-3-(1-carboxyvinyl)-D-glucosamine + NADH + H+ (R03191, EC 1.3.1.98). Catalysed by UDP-N-acetylmuramate dehydrogenase: murB (LLKF_1188). Alternatively: UDP-N-acetylmuramate + NADP+ <=> UDP-N-acetyl-3-(1-carboxyvinyl)-D-glucosamine + NADPH + H+ (R03192, EC 1.3.1.98). Catalysed by UDP-N-acetylmuramate dehydrogenase: murB.

Tryptophan biosynthesis, chorismate => tryptophan (module M00023, complete in this genome):
1. Chorismate <=> Anthranilate. Chorismate + Ammonia <=> Anthranilate + Pyruvate + H2O (R00985, EC 4.1.3.27). Catalysed by anthranilate synthase component I: trpE (LLKF_1573); anthranilate synthase component II: trpG (LLKF_1572). Alternatively: Chorismate + L-Glutamine <=> Anthranilate + Pyruvate + L-Glutamate (R00986, EC 4.1.3.27). Catalysed by anthranilate synthase component I: trpE; anthranilate synthase component II: trpG.
2. Anthranilate <=> N-(5-Phospho-D-ribosyl)anthranilate. N-(5-Phospho-D-ribosyl)anthranilate + Diphosphate <=> Anthranilate + 5-Phospho-alpha-D-ribose 1-diphosphate (R01073, EC 2.4.2.18). Catalysed by anthranilate phosphoribosyltransferase: trpD (LLKF_1571).
3. N-(5-Phospho-D-ribosyl)anthranilate <=> 1-(2-Carboxyphenylamino)-1-deoxy-D-ribulose 5-phosphate (R03509, EC 5.3.1.24). Catalysed by phosphoribosylanthranilate isomerase: trpF (LLKF_1569).
4. 1-(2-Carboxyphenylamino)-1-deoxy-D-ribulose 5-phosphate <=> Indoleglycerol phosphate. 1-(2-Carboxyphenylamino)-1-deoxy-D-ribulose 5-phosphate <=> Indoleglycerol phosphate + CO2 + H2O (R03508, EC 4.1.1.48). Catalysed by indole-3-glycerol phosphate synthase: trpC (LLKF_1570).
5. Indoleglycerol phosphate <=> L-Tryptophan. L-Serine + Indoleglycerol phosphate <=> L-Tryptophan + D-Glyceraldehyde 3-phosphate + H2O (R02722, EC 4.2.1.20). Catalysed by tryptophan synthase alpha chain: trpA (LLKF_1566); tryptophan synthase beta chain: trpB (LLKF_1567).

Ornithine biosynthesis, glutamate => ornithine (module M00028, complete in this genome):
1. L-Glutamate <=> N-Acetyl-L-glutamate. Acetyl-CoA + L-Glutamate <=> CoA + N-Acetyl-L-glutamate (R00259, EC 2.3.1.1). Catalysed by glutamate N-acetyltransferase / amino-acid N-acetyltransferase: argJ (LLKF_0818).
2. N-Acetyl-L-glutamate <=> N-Acetyl-L-glutamate 5-phosphate. ATP + N-Acetyl-L-glutamate <=> ADP + N-Acetyl-L-glutamate 5-phosphate (R02649, EC 2.7.2.8). Catalysed by acetylglutamate kinase: argB (LLKF_0820).
3. N-Acetyl-L-glutamate 5-phosphate <=> N-Acetyl-L-glutamate 5-semialdehyde. N-Acetyl-L-glutamate 5-semialdehyde + Orthophosphate + NADP+ <=> N-Acetyl-L-glutamate 5-phosphate + NADPH + H+ (R03443, EC 1.2.1.38). Catalysed by N-acetyl-gamma-glutamyl-phosphate reductase: argC (LLKF_0817).
4. N-Acetyl-L-glutamate 5-semialdehyde <=> N-Acetylornithine. N-Acetylornithine + 2-Oxoglutarate <=> N-Acetyl-L-glutamate 5-semialdehyde + L-Glutamate (R02283, EC 2.6.1.11). Catalysed by acetylornithine/N-succinyldiaminopimelate aminotransferase: argD (LLKF_0819).
5. N-Acetylornithine <=> L-Ornithine. N-Acetylornithine + H2O <=> Acetate + L-Ornithine (R00669, EC 3.5.1.16). Catalysed by acetylornithine deacetylase: argE (LLKF_0542). Alternatively: N-Acetylornithine + L-Glutamate <=> L-Ornithine + N-Acetyl-L-glutamate (R02282, EC 2.3.1.35). Catalysed by glutamate N-acetyltransferase / amino-acid N-acetyltransferase: argJ.

Glucuronate degradation, glucuronate => pyruvate + glyceraldehyde-3P (module M00061, complete in this genome):
1. D-Glucuronate <=> D-Fructuronate (R01482, EC 5.3.1.12). Catalysed by glucuronate isomerase: uxaC (LLKF_1710), uxaC (LLKF_1785).
2. D-Fructuronate <=> D-Mannonate. D-Mannonate + NAD+ <=> D-Fructuronate + NADH + H+ (R02454, EC 1.1.1.57). Catalysed by fructuronate reductase: uxuB (LLKF_1789).
3. D-Mannonate <=> 2-Dehydro-3-deoxy-D-gluconate. D-Mannonate <=> 2-Dehydro-3-deoxy-D-gluconate + H2O (R05606, EC 4.2.1.8). Catalysed by mannonate dehydratase: uxuA (LLKF_1788).
4. 2-Dehydro-3-deoxy-D-gluconate <=> 2-Dehydro-3-deoxy-6-phospho-D-gluconate. ATP + 2-Dehydro-3-deoxy-D-gluconate <=> ADP + 2-Dehydro-3-deoxy-6-phospho-D-gluconate (R01541, EC 2.7.1.45). Catalysed by 2-dehydro-3-deoxygluconokinase: kdgK (LLKF_1706), kdgK (LLKF_1784).
5. 2-Dehydro-3-deoxy-6-phospho-D-gluconate <=> Pyruvate + D-Glyceraldehyde 3-phosphate. 2-Dehydro-3-deoxy-6-phospho-D-gluconate <=> D-Glyceraldehyde 3-phosphate + Pyruvate (R05605, EC 4.1.2.14). Catalysed by 2-dehydro-3-deoxyphosphogluconate aldolase / (4S)-4-hydroxy-2-oxoglutarate aldolase: kdgA (LLKF_1705), kdgA (LLKF_1783).

Pentose phosphate pathway, oxidative phase, glucose-6P => ribulose-5P (module M00006, complete in this genome):
1. beta-D-Glucose 6-phosphate <=> D-Glucono-1,5-lactone 6-phosphate. beta-D-Glucose 6-phosphate + NADP+ <=> D-Glucono-1,5-lactone 6-phosphate + NADPH + H+ (R02736, EC 1.1.1.363, 1.1.1.49). Catalysed by glucose-6-phosphate 1-dehydrogenase: zwf (LLKF_2489). Alternatively: beta-D-Glucose 6-phosphate + NAD+ <=> D-Glucono-1,5-lactone 6-phosphate + NADH + H+ (R10907, EC 1.1.1.363). Catalysed by glucose-6-phosphate 1-dehydrogenase: zwf.
2. D-Glucono-1,5-lactone 6-phosphate <=> 6-Phospho-D-gluconate. D-Glucono-1,5-lactone 6-phosphate + H2O <=> 6-Phospho-D-gluconate (R02035, EC 3.1.1.31). Catalysed by 6-phosphogluconolactonase: ywcC (LLKF_2397).
3. 6-Phospho-D-gluconate <=> D-Ribulose 5-phosphate. 6-Phospho-D-gluconate + NADP+ <=> D-Ribulose 5-phosphate + CO2 + NADPH + H+ (R01528, EC 1.1.1.44). Catalysed by 6-phosphogluconate dehydrogenase: gnd (LLKF_0600), gntZ (LLKF_2430). Alternatively: 6-Phospho-D-gluconate + NAD+ <=> D-Ribulose 5-phosphate + CO2 + NADH + H+ (R10221, EC 1.1.1.343). Catalysed by 6-phosphogluconate dehydrogenase: gnd, gntZ.

Galacturonate degradation, bacteria, galacturonate => pyruvate + glyceraldehyde-3P (module M00631, complete in this genome):
1. D-Galacturonate <=> D-Tagaturonate (R01983, EC 5.3.1.12). Catalysed by glucuronate isomerase: uxaC.
2. D-Tagaturonate <=> D-Altronate. D-Altronate + NAD+ <=> D-Tagaturonate + NADH + H+ (R02555, EC 1.1.1.58). Catalysed by tagaturonate reductase: uxaB (LLKF_1709).
3. D-Altronate <=> 2-Dehydro-3-deoxy-D-gluconate. D-Altronate <=> 2-Dehydro-3-deoxy-D-gluconate + H2O (R01540, EC 4.2.1.7). Catalysed by altronate hydrolase: uxaA (LLKF_1708).
4. 2-Dehydro-3-deoxy-D-gluconate <=> 2-Dehydro-3-deoxy-6-phospho-D-gluconate. Reaction R01541 (kdgK), as in step 4 of module M00061.
5. 2-Dehydro-3-deoxy-6-phospho-D-gluconate <=> Pyruvate + D-Glyceraldehyde 3-phosphate. Reaction R05605 (kdgA), as in step 5 of module M00061.

C1-unit interconversion, prokaryotes (module M00140, complete in this genome):
1. Tetrahydrofolate <=> 5,10-Methylenetetrahydrofolate. 5,10-Methylenetetrahydrofolate + Glycine + H2O <=> Tetrahydrofolate + L-Serine (R00945, EC 2.1.2.1). Catalysed by glycine hydroxymethyltransferase: glyA (LLKF_0579).
2. 5,10-Methylenetetrahydrofolate <=> 5,10-Methenyltetrahydrofolate. 5,10-Methylenetetrahydrofolate + NADP+ <=> 5,10-Methenyltetrahydrofolate + NADPH (R01220, EC 1.5.1.5). Catalysed by methylenetetrahydrofolate dehydrogenase (NADP+) / methenyltetrahydrofolate cyclohydrolase: folD (LLKF_0872).
3. 5,10-Methenyltetrahydrofolate <=> 10-Formyltetrahydrofolate. 5,10-Methenyltetrahydrofolate + H2O <=> 10-Formyltetrahydrofolate + H+ (R01655, EC 3.5.4.9). Catalysed by methylenetetrahydrofolate dehydrogenase (NADP+) / methenyltetrahydrofolate cyclohydrolase: folD.
4. 10-Formyltetrahydrofolate <=> Tetrahydrofolate. Tetrahydrofolate + Formate + ATP <=> ADP + Orthophosphate + 10-Formyltetrahydrofolate (R00943, EC 6.3.4.3). Catalysed by formate--tetrahydrofolate ligase: fhs (LLKF_0963).

Coenzyme A biosynthesis, pantothenate => CoA (module M00120, complete in this genome):
1. Pantothenate <=> D-4'-Phosphopantothenate. ATP + Pantothenate <=> ADP + D-4'-Phosphopantothenate (R03018, EC 2.7.1.33). Catalysed by type I pantothenate kinase: coaA (LLKF_1550).
2. D-4'-Phosphopantothenate <=> (R)-4'-Phosphopantothenoyl-L-cysteine. CTP + D-4'-Phosphopantothenate + L-Cysteine <=> CMP + Diphosphate + (R)-4'-Phosphopantothenoyl-L-cysteine (R04231, EC 6.3.2.5). Catalysed by phosphopantothenate---cysteine ligase (CTP): dfpB (LLKF_0552).
3. (R)-4'-Phosphopantothenoyl-L-cysteine <=> Pantetheine 4'-phosphate. (R)-4'-Phosphopantothenoyl-L-cysteine <=> Pantetheine 4'-phosphate + CO2 (R03269, EC 4.1.1.36). Catalysed by phosphopantothenoylcysteine decarboxylase: dfpA (LLKF_0551).
4. Pantetheine 4'-phosphate <=> Dephospho-CoA. ATP + Pantetheine 4'-phosphate <=> Diphosphate + Dephospho-CoA (R03035, EC 2.7.7.3). Catalysed by pantetheine-phosphate adenylyltransferase: coaD (LLKF_2408).
5. Dephospho-CoA <=> CoA. ATP + Dephospho-CoA <=> ADP + CoA (R00130, EC 2.7.1.24). Catalysed by dephospho-CoA kinase: coaE (LLKF_0641).

Galactose degradation, Leloir pathway, galactose => alpha-D-glucose-1P (module M00632, complete in this genome):
1. D-Galactose <=> alpha-D-Galactose (R10619, EC 5.1.3.3). Catalysed by aldose 1-epimerase: xylM (LLKF_1627), galM (LLKF_2168).
2. alpha-D-Galactose <=> alpha-D-Galactose 1-phosphate. ATP + alpha-D-Galactose <=> ADP + alpha-D-Galactose 1-phosphate (R01092, EC 2.7.1.6). Catalysed by galactokinase: galK (LLKF_2167), galK (LLKF_2266).
3. alpha-D-Galactose 1-phosphate + UDP-glucose <=> UDP-alpha-D-galactose + D-Glucose 1-phosphate. UDP-glucose + alpha-D-Galactose 1-phosphate <=> D-Glucose 1-phosphate + UDP-alpha-D-galactose (R00955, EC 2.7.7.12). Catalysed by UDPglucose--hexose-1-phosphate uridylyltransferase: galT (LLKF_2166), galT (LLKF_2265).
4. UDP-alpha-D-galactose <=> UDP-glucose. UDP-glucose <=> UDP-alpha-D-galactose (R00291, EC 5.1.3.2). Catalysed by UDP-glucose 4-epimerase: ycbD (LLKF_0205), galE (LLKF_2163).

Leucine biosynthesis, 2-oxoisovalerate => 2-oxoisocaproate (module M00432, complete in this genome):
1. 3-Methyl-2-oxobutanoic acid + Acetyl-CoA <=> alpha-Isopropylmalate. alpha-Isopropylmalate + CoA <=> Acetyl-CoA + 3-Methyl-2-oxobutanoic acid + H2O (R01213, EC 2.3.3.13). Catalysed by 2-isopropylmalate synthase: leuA (LLKF_1260).
2. alpha-Isopropylmalate => (2R,3S)-3-Isopropylmalate. alpha-Isopropylmalate <=> 2-Isopropylmaleate + H2O (R03968, EC 4.2.1.33). Catalysed by 3-isopropylmalate/(R)-2-methylmalate dehydratase large subunit: leuC (LLKF_1263); 3-isopropylmalate/(R)-2-methylmalate dehydratase small subunit: leuD (LLKF_1264). Then: (2R,3S)-3-Isopropylmalate <=> 2-Isopropylmaleate + H2O (R04001, EC 4.2.1.33). Catalysed by 3-isopropylmalate/(R)-2-methylmalate dehydratase large subunit: leuC; 3-isopropylmalate/(R)-2-methylmalate dehydratase small subunit: leuD.
3. (2R,3S)-3-Isopropylmalate <=> 4-Methyl-2-oxopentanoate. (2R,3S)-3-Isopropylmalate + NAD+ <=> (2S)-2-Isopropyl-3-oxosuccinate + NADH + H+ (R04426, EC 1.1.1.85). Catalysed by 3-isopropylmalate dehydrogenase: leuB (LLKF_1261). Then: 4-Methyl-2-oxopentanoate + CO2 <=> (2S)-2-Isopropyl-3-oxosuccinate (R01652). Non-enzymatic.

Fatty acid biosynthesis, initiation (module M00082, complete in this genome):
1. Acetyl-CoA <=> Malonyl-CoA. ATP + Acetyl-CoA + HCO3- <=> ADP + Orthophosphate + Malonyl-CoA (R00742, EC 6.4.1.2). Catalysed by acetyl-CoA carboxylase, biotin carboxylase subunit: accC (LLKF_0798); acetyl-CoA carboxylase carboxyl transferase subunit alpha: accA (LLKF_0800); acetyl-CoA carboxylase carboxyl transferase subunit beta: accD (LLKF_0799); acetyl-CoA carboxylase biotin carboxyl carrier protein: accB (LLKF_0796).
2. Malonyl-CoA <=> Malonyl-[acyl-carrier protein]. Malonyl-CoA + Acyl-carrier protein <=> CoA + Malonyl-[acyl-carrier protein] (R01626, EC 2.3.1.39). Catalysed by [acyl-carrier-protein] S-malonyltransferase: fabD (LLKF_0793), pksA (LLKF_1214).
3. From the substrate of step 1: Acetyl-CoA <=> Acetyl-[acyl-carrier protein]. Reaction R01624. No gene is listed for this step.
4. Acetyl-[acyl-carrier protein] + Malonyl-[acyl-carrier protein] <=> Acetoacetyl-[acp]. Reaction R04355 (fabF), as in step 1 of module M00083.
  Alternative to steps 3-4: Acetyl-CoA + Malonyl-[acyl-carrier protein] <=> Acetoacetyl-[acp]. Acetyl-CoA + Malonyl-[acyl-carrier protein] <=> Acetoacetyl-[acp] + CoA + CO2 (R10707, EC 2.3.1.180). Catalysed by 3-oxoacyl-[acyl-carrier-protein] synthase III: fabH (LLKF_0791).

Pyruvate oxidation, pyruvate => acetyl-CoA (module M00307, complete in this genome):
1. Pyruvate + Thiamin diphosphate => 2-(alpha-Hydroxyethyl)thiamine diphosphate. Pyruvate + Thiamin diphosphate <=> 2-(alpha-Hydroxyethyl)thiamine diphosphate + CO2 (R00014, EC 1.2.4.1, 2.2.1.6). Catalysed by pyruvate dehydrogenase E1 component subunit alpha: pdhA (LLKF_0038); pyruvate dehydrogenase E1 component subunit beta: pdhB (LLKF_0037); acetolactate synthase I/II/III large subunit: als, ilvB; acetolactate synthase I/III small subunit: ilvH.
2. 2-(alpha-Hydroxyethyl)thiamine diphosphate + Enzyme N6-(lipoyl)lysine <=> [Dihydrolipoyllysine-residue acetyltransferase] S-acetyldihydrolipoyllysine + Thiamin diphosphate (R03270, EC 1.2.4.1). Catalysed by pyruvate dehydrogenase E1 component subunit alpha: pdhA; pyruvate dehydrogenase E1 component subunit beta: pdhB.
3. [Dihydrolipoyllysine-residue acetyltransferase] S-acetyldihydrolipoyllysine => Acetyl-CoA + Enzyme N6-(dihydrolipoyl)lysine. Acetyl-CoA + Enzyme N6-(dihydrolipoyl)lysine <=> CoA + [Dihydrolipoyllysine-residue acetyltransferase] S-acetyldihydrolipoyllysine (R02569, EC 2.3.1.12). Catalysed by pyruvate dehydrogenase E2 component (dihydrolipoyllysine-residue acetyltransferase): pdhC (LLKF_0036).
  Alternative to steps 1-3: Pyruvate <=> Acetyl-CoA. Pyruvate + CoA + NAD+ <=> Acetyl-CoA + CO2 + NADH + H+ (R00209, EC 1.2.1.104). Catalysed by pyruvate dehydrogenase E1 component subunit alpha: pdhA; pyruvate dehydrogenase E1 component subunit beta: pdhB; dihydrolipoyl dehydrogenase: pdhD (LLKF_0035); pyruvate dehydrogenase E2 component (dihydrolipoyllysine-residue acetyltransferase): pdhC. Alternatively: 2 Reduced ferredoxin + Acetyl-CoA + CO2 + 2 H+ <=> 2 Oxidized ferredoxin + Pyruvate + CoA (R01196, EC 1.2.7.1). Catalysed by pyruvate-ferredoxin/flavodoxin oxidoreductase: nifJ (LLKF_0474). Alternatively: Pyruvate + CoA + Oxidized flavodoxin <=> Acetyl-CoA + CO2 + Reduced flavodoxin (R10866, EC 1.2.8.1). Catalysed by pyruvate-ferredoxin/flavodoxin oxidoreductase: nifJ.
4. Enzyme N6-(dihydrolipoyl)lysine <=> Enzyme N6-(lipoyl)lysine. Enzyme N6-(dihydrolipoyl)lysine + NAD+ <=> Enzyme N6-(lipoyl)lysine + NADH + H+ (R07618, EC 1.8.1.4). Catalysed by dihydrolipoyl dehydrogenase: pdhD.

dTDP-L-Rha biosynthesis, Glc-1P => dTDP-L-Rha (module M00793, complete in this genome):
1. D-Glucose 1-phosphate <=> dTDP-glucose. dTTP + D-Glucose 1-phosphate <=> Diphosphate + dTDP-glucose (R02328, EC 2.7.7.24). Catalysed by glucose-1-phosphate thymidylyltransferase: rmlA (LLKF_0189).
2. dTDP-glucose <=> dTDP-4-oxo-6-deoxy-D-glucose. dTDP-glucose <=> dTDP-4-oxo-6-deoxy-D-glucose + H2O (R06513, EC 4.2.1.46). Catalysed by dTDP-glucose 4,6-dehydratase: rmlB (LLKF_0193).
3. dTDP-4-oxo-6-deoxy-D-glucose <=> dTDP-4-dehydro-beta-L-rhamnose (R06514, EC 5.1.3.13). Catalysed by dTDP-4-dehydrorhamnose 3,5-epimerase: rmlC (LLKF_0191).
4. dTDP-4-dehydro-beta-L-rhamnose <=> dTDP-L-rhamnose. dTDP-L-rhamnose + NADP+ <=> dTDP-4-dehydro-beta-L-rhamnose + NADPH + H+ (R02777, EC 1.1.1.133). Catalysed by dTDP-4-dehydrorhamnose reductase: rmlD (LLKF_0194).

Glycogen biosynthesis, glucose-1P => glycogen/starch (module M00854, complete in this genome):
1. D-Glucose 1-phosphate <=> UDP-glucose. UTP + D-Glucose 1-phosphate <=> Diphosphate + UDP-glucose (R00289, EC 2.7.7.9). Catalysed by UTP--glucose-1-phosphate uridylyltransferase: hasC (LLKF_1430).
2. UDP-glucose <=> Amylose. Reaction R00292. No gene is listed for this step.
3. From the substrate of step 1: D-Glucose 1-phosphate <=> ADP-glucose. ATP + D-Glucose 1-phosphate <=> Diphosphate + ADP-glucose (R00948, EC 2.7.7.27). Catalysed by glucose-1-phosphate adenylyltransferase: glgC (LLKF_0715), glgD (LLKF_0716).
4. ADP-glucose <=> Amylose. ADP-glucose + Amylose <=> ADP + Amylose (R02421, EC 2.4.1.21). Catalysed by starch synthase: glgA (LLKF_0717).
5. Amylose <=> Starch (R02110, EC 2.4.1.18). Catalysed by 1,4-alpha-glucan branching enzyme: glgB (LLKF_0125).

Thiamine salvage pathway, HMP/HET => TMP (module M00899, complete in this genome):
1. 5-(2-Hydroxyethyl)-4-methylthiazole <=> 4-Methyl-5-(2-phosphooxyethyl)thiazole. ATP + 5-(2-Hydroxyethyl)-4-methylthiazole <=> ADP + 4-Methyl-5-(2-phosphooxyethyl)thiazole (R04448, EC 2.7.1.50). Catalysed by hydroxyethylthiazole kinase: thiM (LLKF_1330).
2. New starting compound: 4-Amino-5-hydroxymethyl-2-methylpyrimidine <=> 4-Amino-2-methyl-5-(phosphooxymethyl)pyrimidine. ATP + 4-Amino-5-hydroxymethyl-2-methylpyrimidine <=> ADP + 4-Amino-2-methyl-5-(phosphooxymethyl)pyrimidine (R03471, EC 2.7.1.49). Catalysed by hydroxymethylpyrimidine/phosphomethylpyrimidine kinase: thiD (LLKF_1329).
3. 4-Amino-2-methyl-5-(phosphooxymethyl)pyrimidine <=> 4-Amino-5-hydroxymethyl-2-methylpyrimidine diphosphate. ATP + 4-Amino-2-methyl-5-(phosphooxymethyl)pyrimidine <=> ADP + 4-Amino-5-hydroxymethyl-2-methylpyrimidine diphosphate (R04509, EC 2.7.4.7). Catalysed by hydroxymethylpyrimidine/phosphomethylpyrimidine kinase: thiD.
4. 4-Amino-5-hydroxymethyl-2-methylpyrimidine diphosphate + 4-Methyl-5-(2-phosphooxyethyl)thiazole <=> Thiamin monophosphate. 4-Amino-5-hydroxymethyl-2-methylpyrimidine diphosphate + 4-Methyl-5-(2-phosphooxyethyl)thiazole <=> Diphosphate + Thiamin monophosphate (R03223, EC 2.5.1.3). Catalysed by thiamine-phosphate pyrophosphorylase: thiE (LLKF_1328).

Serine biosynthesis, glycerate-3P => serine (module M00020, complete in this genome):
1. 3-Phospho-D-glycerate <=> 3-Phosphonooxypyruvate. 3-Phospho-D-glycerate + NAD+ <=> 3-Phosphonooxypyruvate + NADH + H+ (R01513, EC 1.1.1.95). Catalysed by D-3-phosphoglycerate dehydrogenase / 2-oxoglutarate reductase: serA (LLKF_0582).
2. 3-Phosphonooxypyruvate <=> O-Phospho-L-serine. O-Phospho-L-serine + 2-Oxoglutarate <=> 3-Phosphonooxypyruvate + L-Glutamate (R04173, EC 2.6.1.52). Catalysed by phosphoserine aminotransferase: serC (LLKF_0581).
3. O-Phospho-L-serine <=> L-Serine. O-Phospho-L-serine + H2O <=> L-Serine + Orthophosphate (R00582, EC 3.1.3.3). Catalysed by phosphoserine phosphatase: serB (LLKF_0583).

C10-C20 isoprenoid biosynthesis, bacteria (module M00364, complete in this genome):
1. Dimethylallyl diphosphate + Isopentenyl diphosphate <=> Geranyl diphosphate. Dimethylallyl diphosphate + Isopentenyl diphosphate <=> Diphosphate + Geranyl diphosphate (R01658, EC 2.5.1.1). Catalysed by geranylgeranyl diphosphate synthase, type II: ispA (LLKF_0877).
2. Geranyl diphosphate + Isopentenyl diphosphate <=> trans,trans-Farnesyl diphosphate. Geranyl diphosphate + Isopentenyl diphosphate <=> Diphosphate + trans,trans-Farnesyl diphosphate (R02003, EC 2.5.1.10). Catalysed by geranylgeranyl diphosphate synthase, type II: ispA.
3. trans,trans-Farnesyl diphosphate + Isopentenyl diphosphate <=> Geranylgeranyl diphosphate. trans,trans-Farnesyl diphosphate + Isopentenyl diphosphate <=> Diphosphate + Geranylgeranyl diphosphate (R02061, EC 2.5.1.29). Catalysed by geranylgeranyl diphosphate synthase, type II: ispA.

Proline biosynthesis, glutamate => proline (module M00015, complete in this genome):
1. L-Glutamate <=> L-Glutamyl 5-phosphate. ATP + L-Glutamate <=> ADP + L-Glutamyl 5-phosphate (R00239, EC 2.7.2.11). Catalysed by glutamate 5-kinase: proB (LLKF_1761).
2. L-Glutamyl 5-phosphate <=> L-Glutamate 5-semialdehyde. L-Glutamate 5-semialdehyde + Orthophosphate + NADP+ <=> L-Glutamyl 5-phosphate + NADPH + H+ (R03313, EC 1.2.1.41). Catalysed by glutamate-5-semialdehyde dehydrogenase: proA (LLKF_1760).
3. L-Glutamate 5-semialdehyde <=> (S)-1-Pyrroline-5-carboxylate. L-Glutamate 5-semialdehyde <=> (S)-1-Pyrroline-5-carboxylate + H2O (R03314). Non-enzymatic.
4. (S)-1-Pyrroline-5-carboxylate <=> L-Proline. L-Proline + NADP+ <=> (S)-1-Pyrroline-5-carboxylate + NADPH + H+ (R01251, EC 1.5.1.2). Catalysed by pyrroline-5-carboxylate reductase: proC (LLKF_2077).

Arginine biosynthesis, ornithine => arginine (module M00844, complete in this genome):
1. Carbamoyl phosphate + L-Ornithine <=> L-Citrulline. Carbamoyl phosphate + L-Ornithine <=> Orthophosphate + L-Citrulline (R01398, EC 2.1.3.3). Catalysed by ornithine carbamoyltransferase: argF (LLKF_0821), arcB (LLKF_2222).
2. L-Citrulline + L-Aspartate <=> N-(L-Arginino)succinate. ATP + L-Citrulline + L-Aspartate <=> AMP + Diphosphate + N-(L-Arginino)succinate (R01954, EC 6.3.4.5). Catalysed by argininosuccinate synthase: argG (LLKF_0108).
3. N-(L-Arginino)succinate <=> L-Arginine + Fumarate. N-(L-Arginino)succinate <=> Fumarate + L-Arginine (R01086, EC 4.3.2.1). Catalysed by argininosuccinate lyase: argH (LLKF_0109).

Cysteine biosynthesis, serine => cysteine (module M00021, complete in this genome):
1. L-Serine <=> O-Acetyl-L-serine. L-Serine + Acetyl-CoA <=> O-Acetyl-L-serine + CoA (R00586, EC 2.3.1.30). Catalysed by serine O-acetyltransferase: cysE (LLKF_2046).
2. O-Acetyl-L-serine + Hydrogen sulfide <=> L-Cysteine. O-Acetyl-L-serine + Hydrogen sulfide <=> L-Cysteine + Acetate (R00897, EC 2.5.1.47). Catalysed by cysteine synthase: cysK (LLKF_0518), cysK (LLKF_0802).

Phosphate acetyltransferase-acetate kinase pathway, acetyl-CoA => acetate (module M00579, complete in this genome):
1. Acetyl-CoA <=> Acetyl phosphate. Acetyl-CoA + Orthophosphate <=> CoA + Acetyl phosphate (R00230, EC 2.3.1.8). Catalysed by phosphate acetyltransferase: eutD (LLKF_1817).
2. Acetyl phosphate <=> Acetate. ATP + Acetate <=> ADP + Acetyl phosphate (R00315, EC 2.7.2.1). Catalysed by acetate kinase: ackA (LLKF_2198), ackA (LLKF_2199).

Pentose phosphate pathway (Pentose phosphate cycle) (module M00004, partly present):
1. beta-D-Glucose 6-phosphate <=> D-Glucono-1,5-lactone 6-phosphate. Reaction R02736 (zwf), as in step 1 of module M00006. Alternatively: Reaction R10907 (zwf), as in step 1 of module M00006.
2. D-Glucono-1,5-lactone 6-phosphate <=> 6-Phospho-D-gluconate. Reaction R02035 (ywcC), as in step 2 of module M00006.
3. 6-Phospho-D-gluconate <=> D-Ribulose 5-phosphate. Reaction R01528 (gnd, gntZ), as in step 3 of module M00006. Alternatively: Reaction R10221 (gnd, gntZ), as in step 3 of module M00006.
4. D-Ribulose 5-phosphate <=> D-Xylulose 5-phosphate (R01529, EC 5.1.3.1). Catalysed by ribulose-phosphate 3-epimerase: rpe (LLKF_2118).
5. From the product of step 3: D-Ribulose 5-phosphate <=> D-Ribose 5-phosphate. D-Ribose 5-phosphate <=> D-Ribulose 5-phosphate (R01056, EC 5.3.1.6). Catalysed by ribose 5-phosphate isomerase A: rpiA (LLKF_0667), rpiA (LLKF_2500).
6. D-Ribose 5-phosphate + D-Xylulose 5-phosphate <=> Sedoheptulose 7-phosphate + D-Glyceraldehyde 3-phosphate. Sedoheptulose 7-phosphate + D-Glyceraldehyde 3-phosphate <=> D-Ribose 5-phosphate + D-Xylulose 5-phosphate (R01641, EC 2.2.1.1). Catalysed by transketolase: tkt (LLKF_1779).
7. Sedoheptulose 7-phosphate + D-Glyceraldehyde 3-phosphate <=> D-Erythrose 4-phosphate + D-Fructose 6-phosphate. Reaction R08575. No gene is listed for this step.
8. D-Erythrose 4-phosphate + D-Xylulose 5-phosphate <=> D-Fructose 6-phosphate + D-Glyceraldehyde 3-phosphate. D-Fructose 6-phosphate + D-Glyceraldehyde 3-phosphate <=> D-Erythrose 4-phosphate + D-Xylulose 5-phosphate (R01067, EC 2.2.1.1). Catalysed by transketolase: tkt.
9. D-Fructose 6-phosphate <=> alpha-D-Glucose 6-phosphate. Reaction R13199 (pgi), as in step 2 of module M00001.
10. alpha-D-Glucose 6-phosphate <=> beta-D-Glucose 6-phosphate (R02739, EC 5.3.1.9). Catalysed by glucose-6-phosphate isomerase: pgi.

Reductive pentose phosphate cycle (Calvin cycle) (module M00165, partly present):
1. CO2 + D-Ribulose 1,5-bisphosphate <=> 3-Phospho-D-glycerate. Reaction R00024. No gene is listed for this step.
2. 3-Phospho-D-glycerate <=> 3-Phospho-D-glyceroyl phosphate. Reaction R01512 (pgk), as in step 7 of module M00001.
3. 3-Phospho-D-glyceroyl phosphate <=> D-Glyceraldehyde 3-phosphate. Reaction R01061 (gapA, gapB), as in step 6 of module M00001.
4. D-Glyceraldehyde 3-phosphate <=> Glycerone phosphate. Reaction R01015 (tpiA), as in step 5 of module M00001.
5. D-Glyceraldehyde 3-phosphate + Glycerone phosphate <=> D-Fructose 1,6-bisphosphate. Reaction R01068 (fbaA), as in step 4 of module M00001.
6. D-Fructose 1,6-bisphosphate <=> D-Fructose 6-phosphate. D-Fructose 1,6-bisphosphate + H2O <=> D-Fructose 6-phosphate + Orthophosphate (R00762, EC 3.1.3.11). Catalysed by fructose-1,6-bisphosphatase III: fbp (LLKF_0253), fbp (LLKF_2269).
7. D-Fructose 6-phosphate + D-Glyceraldehyde 3-phosphate <=> D-Erythrose 4-phosphate + D-Xylulose 5-phosphate. Reaction R01067 (tkt), as in step 8 of module M00004.
8. D-Erythrose 4-phosphate + Glycerone phosphate <=> Sedoheptulose 1,7-bisphosphate. Sedoheptulose 1,7-bisphosphate <=> Glycerone phosphate + D-Erythrose 4-phosphate (R01829, EC 4.1.2.13). Catalysed by fructose-bisphosphate aldolase, class II: fbaA.
9. From the product of step 7: D-Erythrose 4-phosphate + D-Fructose 6-phosphate <=> Sedoheptulose 7-phosphate + D-Glyceraldehyde 3-phosphate. Reaction R08575. No gene is listed for this step.
10. From the product of step 8: Sedoheptulose 1,7-bisphosphate <=> Sedoheptulose 7-phosphate. Reaction R01845. No gene is listed for this step.
11. Sedoheptulose 7-phosphate + D-Glyceraldehyde 3-phosphate <=> D-Ribose 5-phosphate + D-Xylulose 5-phosphate. Reaction R01641 (tkt), as in step 6 of module M00004.
12. D-Ribose 5-phosphate <=> D-Ribulose 5-phosphate. Reaction R01056 (rpiA), as in step 5 of module M00004.
13. From the product of step 11: D-Xylulose 5-phosphate <=> D-Ribulose 5-phosphate. Reaction R01529 (rpe), as in step 4 of module M00004.
14. D-Ribulose 5-phosphate <=> D-Ribulose 1,5-bisphosphate. Reaction R01523. No gene is listed for this step.

Lysine biosynthesis, acetyl-DAP pathway, aspartate => lysine (module M00525, partly present):
1. L-Aspartate <=> 4-Phospho-L-aspartate. Reaction R00480 (thrA), as in step 1 of module M00017.
2. 4-Phospho-L-aspartate <=> L-Aspartate 4-semialdehyde. Reaction R02291 (asd), as in step 2 of module M00017.
3. L-Aspartate 4-semialdehyde <=> (2S,4S)-4-Hydroxy-2,3,4,5-tetrahydrodipicolinate. L-Aspartate 4-semialdehyde + Pyruvate <=> (2S,4S)-4-Hydroxy-2,3,4,5-tetrahydrodipicolinate + H2O (R10147, EC 4.3.3.7). Catalysed by 4-hydroxy-tetrahydrodipicolinate synthase: LLKF_1279, dapA (LLKF_1772).
4. (2S,4S)-4-Hydroxy-2,3,4,5-tetrahydrodipicolinate <=> 2,3,4,5-Tetrahydrodipicolinate. 2,3,4,5-Tetrahydrodipicolinate + NAD+ + H2O <=> (2S,4S)-4-Hydroxy-2,3,4,5-tetrahydrodipicolinate + NADH + H+ (R04198, EC 1.17.1.8). Catalysed by 4-hydroxy-tetrahydrodipicolinate reductase: dapB (LLKF_1685). Alternatively: 2,3,4,5-Tetrahydrodipicolinate + NADP+ + H2O <=> (2S,4S)-4-Hydroxy-2,3,4,5-tetrahydrodipicolinate + NADPH + H+ (R04199, EC 1.17.1.8). Catalysed by 4-hydroxy-tetrahydrodipicolinate reductase: dapB.
5. 2,3,4,5-Tetrahydrodipicolinate <=> N-Acetyl-L-2-amino-6-oxopimelate. Reaction R04364. No gene is listed for this step.
6. N-Acetyl-L-2-amino-6-oxopimelate <=> N6-Acetyl-LL-2,6-diaminoheptanedioate. N6-Acetyl-LL-2,6-diaminoheptanedioate + 2-Oxoglutarate <=> N-Acetyl-L-2-amino-6-oxopimelate + L-Glutamate (R04467, EC 2.6.1.-). Catalysed by aminotransferase: araT (LLKF_0032).
7. N6-Acetyl-LL-2,6-diaminoheptanedioate <=> LL-2,6-Diaminoheptanedioate. N6-Acetyl-LL-2,6-diaminoheptanedioate + H2O <=> Acetate + LL-2,6-Diaminoheptanedioate (R02733, EC 3.5.1.47). Catalysed by N-acetyldiaminopimelate deacetylase: yciA (LLKF_0331).
8. LL-2,6-Diaminoheptanedioate <=> meso-2,6-Diaminoheptanedioate. Reaction R02735. No gene is listed for this step.
9. meso-2,6-Diaminoheptanedioate <=> L-Lysine. meso-2,6-Diaminoheptanedioate <=> L-Lysine + CO2 (R00451, EC 4.1.1.20). Catalysed by diaminopimelate decarboxylase: lysA (LLKF_1350).

Lysine biosynthesis, succinyl-DAP pathway, aspartate => lysine (module M00016, partly present):
1. L-Aspartate <=> 4-Phospho-L-aspartate. Reaction R00480 (thrA), as in step 1 of module M00017.
2. 4-Phospho-L-aspartate <=> L-Aspartate 4-semialdehyde. Reaction R02291 (asd), as in step 2 of module M00017.
3. L-Aspartate 4-semialdehyde <=> (2S,4S)-4-Hydroxy-2,3,4,5-tetrahydrodipicolinate. Reaction R10147 (LLKF_1279, dapA), as in step 3 of module M00525.
4. (2S,4S)-4-Hydroxy-2,3,4,5-tetrahydrodipicolinate <=> 2,3,4,5-Tetrahydrodipicolinate. Reaction R04198 (dapB), as in step 4 of module M00525. Alternatively: Reaction R04199 (dapB), as in step 4 of module M00525.
5. 2,3,4,5-Tetrahydrodipicolinate <=> N-Succinyl-2-L-amino-6-oxoheptanedioate. Succinyl-CoA + 2,3,4,5-Tetrahydrodipicolinate + H2O <=> CoA + N-Succinyl-2-L-amino-6-oxoheptanedioate (R04365, EC 2.3.1.117). Catalysed by 2,3,4,5-tetrahydropyridine-2,6-dicarboxylate N-succinyltransferase: ychH (LLKF_0330).
6. N-Succinyl-2-L-amino-6-oxoheptanedioate <=> N-Succinyl-LL-2,6-diaminoheptanedioate. N-Succinyl-LL-2,6-diaminoheptanedioate + 2-Oxoglutarate <=> N-Succinyl-2-L-amino-6-oxoheptanedioate + L-Glutamate (R04475, EC 2.6.1.17). Catalysed by acetylornithine/N-succinyldiaminopimelate aminotransferase: argD.
7. N-Succinyl-LL-2,6-diaminoheptanedioate <=> LL-2,6-Diaminoheptanedioate. Reaction R02734. No gene is listed for this step.
